Pathway: Metabolic pathways - Bordetella bronchiseptica 253 (part 6 of 8)
KEGG pathway bbh01100
Organism: Bordetella bronchiseptica 253 (Prokaryotes > Bacteria > Betaproteobacteria > Bordetella)
Projected from a reference pathway through KEGG orthologs, so not all of it need apply to this organism.

[Further reactions]
  1D-myo-Inositol 3-phosphate <=> myo-Inositol. 1D-myo-Inositol 3-phosphate + H2O <=> myo-Inositol + Orthophosphate (R01187, EC 3.1.3.25). Catalysed by myo-inositol-1(or 4)-monophosphatase: suhB (BN112_1786), BN112_4241.
  N4-Acetylaminobutanal <=> 4-Acetamidobutanoate. N4-Acetylaminobutanal + NAD+ + H2O <=> 4-Acetamidobutanoate + NADH + H+ (R05050, EC 1.2.1.3). Catalysed by aldehyde dehydrogenase (NAD+): BN112_2691, BN112_2788, BN112_3460.
  gamma-Glutamyl-gamma-aminobutyraldehyde <=> 4-(L-gamma-Glutamylamino)butanoate. gamma-Glutamyl-gamma-aminobutyraldehyde + NAD+ + H2O <=> 4-(L-gamma-Glutamylamino)butanoate + NADH + H+ (R07417, EC 1.2.1.99). Catalysed by 4-(gamma-glutamylamino)butanal dehydrogenase: aldH (BN112_0463), BN112_1640.
  gamma-Glutamyl-gamma-aminobutyraldehyde <=> 4-(L-gamma-Glutamylamino)butanoate. gamma-Glutamyl-gamma-aminobutyraldehyde + NADP+ + H2O <=> 4-(L-gamma-Glutamylamino)butanoate + NADPH + H+ (R07418, EC 1.2.1.99). Catalysed by 4-(gamma-glutamylamino)butanal dehydrogenase: aldH, BN112_1640.
  (S)-Malate <=> Pyruvate + CO2. (S)-Malate + NADP+ <=> Pyruvate + CO2 + NADPH + H+ (R00216, EC 1.1.1.40). Catalysed by malate dehydrogenase (oxaloacetate-decarboxylating)(NADP+): maeB (BN112_2083), maeB (BN112_2517), maeB (BN112_4743).
  UDP-alpha-D-galactose <=> UDP-glucose. UDP-glucose <=> UDP-alpha-D-galactose (R00291, EC 5.1.3.2). Catalysed by UDP-glucose 4-epimerase: wbmG (BN112_3273), wbmH (BN112_3274), BN112_3290, BN112_4444.
  1-Acyl-sn-glycerol 3-phosphate <=> Phosphatidate. Phosphatidate + CoA <=> 1-Acyl-sn-glycerol 3-phosphate + Acyl-CoA (R02241, EC 2.3.1.51). Catalysed by 1-acyl-sn-glycerol-3-phosphate acyltransferase: BN112_4021, BN112_4311.
  2,5-Dioxopentanoate <=> 2-Oxoglutarate. 2,5-Dioxopentanoate + NADP+ + H2O <=> 2-Oxoglutarate + NADPH + H+ (R00264, EC 1.2.1.26, 1.2.1.3). Catalysed by aldehyde dehydrogenase (NAD+): BN112_2691, BN112_2788, BN112_3460; 2,5-dioxopentanoate dehydrogenase: BN112_1979.
  3-(Methylthio)propanoyl-CoA <=> 3-(Methylthio)acryloyl-CoA. 3-(Methylthio)propanoyl-CoA + Acceptor <=> 3-(Methylthio)acryloyl-CoA + Reduced acceptor (R11130, EC 1.3.99.41). Catalysed by 3-(methylsulfanyl)propanoyl-CoA dehydrogenase: BN112_1259, BN112_2324.
  Prephenate <=> 3-(4-Hydroxyphenyl)pyruvate. Prephenate + NAD+ <=> 3-(4-Hydroxyphenyl)pyruvate + CO2 + NADH + H+ (R01728, EC 1.3.1.12). Catalysed by prephenate dehydrogenase: tyrA (BN112_1274).
  Prephenate <=> L-Arogenate. Oxaloacetate + L-Arogenate <=> L-Aspartate + Prephenate (R01731, EC 2.6.1.57). Catalysed by aromatic-amino-acid transaminase: tyrB.
  Toluene <=> Benzyl alcohol. Benzyl alcohol + 2 Oxidized ferredoxin + H2O <=> Toluene + Oxygen + 2 Reduced ferredoxin + 2 H+ (R02550, EC 1.14.15.26, 1.14.13.-). Catalysed by toluene monooxygenase electron transfer component: BN112_2899.
  Phthalate <=> cis-4,5-Dihydroxycyclohexa-1(6),2-diene-1,2-dicarboxylate. Phthalate + Oxygen + NADH + H+ <=> cis-4,5-Dihydroxycyclohexa-1(6),2-diene-1,2-dicarboxylate + NAD+ (R03630, EC 1.14.12.7). Catalysed by phthalate 4,5-dioxygenase: BN112_3649.
  4,5-Dihydroxyphthalate <=> 3,4-Dihydroxybenzoate. 4,5-Dihydroxyphthalate <=> 3,4-Dihydroxybenzoate + CO2 (R01635, EC 4.1.1.55). Catalysed by 4,5-dihydroxyphthalate decarboxylase: BN112_3024.
  L-Arogenate <=> L-Phenylalanine. L-Arogenate <=> L-Phenylalanine + H2O + CO2 (R00691, EC 4.2.1.51). Catalysed by chorismate mutase / prephenate dehydratase: pheA.
  Starch <=> D-Glucose 1-phosphate. Starch + Orthophosphate <=> Amylose + D-Glucose 1-phosphate (R02111, EC 2.4.1.1). Catalysed by 4-alpha-glucanotransferase: malQ (BN112_0669).
  D-Glucose 1-phosphate <=> D-Glucose 6-phosphate (R08639, EC 5.4.2.2). Catalysed by phosphomannomutase / phosphoglucomutase: pgm.
  Thiosulfate <=> Tetrathionate. 2 Thiosulfate + 2 Ferricytochrome c <=> Tetrathionate + 2 Ferrocytochrome c (R00029, EC 1.8.2.2). Catalysed by thiosulfate dehydrogenase: BN112_0772.
  Hexadecanoic acid <=> Palmitoyl-CoA. ATP + Hexadecanoic acid + CoA <=> AMP + Palmitoyl-CoA + Diphosphate (R01280, EC 6.2.1.3). Catalysed by long-chain-fatty-acid---CoA ligase: BN112_0118, fadD (BN112_1726), BN112_2286, BN112_2778, BN112_3071, BN112_3184, fadD2 (BN112_4240).
  Ubiquinone + NADH + H+ => Ubiquinol + NAD+. Ubiquinone + NADH + H+ + 4 H+ <=> Ubiquinol + NAD+ + 4 H+ (R11945, EC 7.1.1.2). Catalysed by NADH-quinone oxidoreductase subunit A: nuoA (BN112_4574); NADH-quinone oxidoreductase subunit B: nuoB (BN112_4575); NADH-quinone oxidoreductase subunit C: nuoC (BN112_4576); NADH-quinone oxidoreductase subunit D: nuoD (BN112_4577); NADH-quinone oxidoreductase subunit E: nuoE (BN112_4578); NADH-quinone oxidoreductase subunit F: nuoF (BN112_4579); NADH-quinone oxidoreductase subunit G: nuoG (BN112_4580); NADH-quinone oxidoreductase subunit H: nuoH (BN112_4581); NADH-quinone oxidoreductase subunit I: nuoI (BN112_4582); NADH-quinone oxidoreductase subunit J: nuoJ (BN112_4583); NADH-quinone oxidoreductase subunit K: nuoK (BN112_4584); NADH-quinone oxidoreductase subunit L: nuoL (BN112_4585); NADH-quinone oxidoreductase subunit M: nuoM (BN112_4586); NADH-quinone oxidoreductase subunit N: nuoN (BN112_4587).
  D-Ribose 5-phosphate <=> 5-Phospho-alpha-D-ribose 1-diphosphate. ATP + D-Ribose 5-phosphate <=> AMP + 5-Phospho-alpha-D-ribose 1-diphosphate (R01049, EC 2.7.6.1). Catalysed by ribose-phosphate pyrophosphokinase: prsA (BN112_2541).
  Anthranilate <=> Catechol. Anthranilate + Oxygen + NADH + H+ <=> Catechol + Ammonia + CO2 + NAD+ (R00823, EC 1.14.12.1). Catalysed by anthranilate 1,2-dioxygenase large subunit: BN112_1865, BN112_3140; anthranilate 1,2-dioxygenase small subunit: BN112_1866, BN112_3141.
  Anthranilate <=> Catechol. Anthranilate + Oxygen + NADPH + H+ <=> Catechol + Ammonia + CO2 + NADP+ (R00825, EC 1.14.12.1). Catalysed by anthranilate 1,2-dioxygenase large subunit: BN112_1865, BN112_3140; anthranilate 1,2-dioxygenase small subunit: BN112_1866, BN112_3141.
  Salicylate <=> 2,5-Dihydroxybenzoate. Salicylate + NADH + Oxygen + H+ <=> 2,5-Dihydroxybenzoate + NAD+ + H2O (R07709, EC 1.14.13.172). Catalysed by naphthalene 1,2-dioxygenase ferredoxin component: ndoA.
  Salicylate <=> 2,5-Dihydroxybenzoate. Salicylate + NADPH + Oxygen + H+ <=> 2,5-Dihydroxybenzoate + NADP+ + H2O (R07710, EC 1.14.13.172). Catalysed by naphthalene 1,2-dioxygenase ferredoxin component: ndoA.
  2-Oxoadipate <=> Glutaryl-CoA. 2-Oxoadipate + CoA + NAD+ <=> Glutaryl-CoA + CO2 + NADH + H+ (R01933, EC 1.2.1.-). Catalysed by dihydrolipoyl dehydrogenase: lpdA, BN112_0812, odhL; 2-oxoglutarate dehydrogenase E2 component (dihydrolipoamide succinyltransferase): odhB.
  Cadaverine <=> N-Hydroxycadaverine. Cadaverine + FADH2 + Oxygen <=> N-Hydroxycadaverine + FAD + H2O (R13598, EC 1.14.13.-). Catalysed by putrescine/cadaverine/1,3-diaminopropane N-hydroxylase: alcA (BN112_4522).
  Malonyl-[acyl-carrier protein] + Hexadecanoyl-[acp] <=> 3-Oxostearoyl-[acp]. Hexadecanoyl-[acp] + Malonyl-[acyl-carrier protein] <=> 3-Oxostearoyl-[acp] + Acyl-carrier protein + CO2 (R07762, EC 2.3.1.179). Catalysed by 3-oxoacyl-[acyl-carrier-protein] synthase II: fabF.
  3-Oxostearoyl-[acp] <=> (3R)-3-Hydroxyoctadecanoyl-[acyl-carrier protein]. 3-Oxostearoyl-[acp] + NADPH + H+ <=> (3R)-3-Hydroxyoctadecanoyl-[acyl-carrier protein] + NADP+ (R07763, EC 1.1.1.100). Catalysed by 3-oxoacyl-[acyl-carrier protein] reductase: fabG, BN112_0283, BN112_1072, BN112_1964, BN112_2257, BN112_2305, BN112_2826, BN112_2997, BN112_3078, BN112_3459, BN112_3642, BN112_3737, BN112_4230, BN112_4265, BN112_4548, BN112_4592, BN112_4754.
  (3R)-3-Hydroxyoctadecanoyl-[acyl-carrier protein] <=> (2E)-Octadecenoyl-[acp]. (3R)-3-Hydroxyoctadecanoyl-[acyl-carrier protein] <=> (2E)-Octadecenoyl-[acp] + H2O (R07764, EC 2.3.1.-, 4.2.1.-). Catalysed by 3-hydroxyacyl-[acyl-carrier-protein] dehydratase: fabZ.
  (2E)-Octadecenoyl-[acp] <=> Octadecanoyl-[acyl-carrier protein]. (2E)-Octadecenoyl-[acp] + NADH + H+ <=> Octadecanoyl-[acyl-carrier protein] + NAD+ (R07765, EC 1.3.1.9). Catalysed by enoyl-[acyl-carrier protein] reductase I: fabI.
  Octanoic acid <=> [Lipoyl-carrier protein E2]-N6-octanoyl-L-lysine. ATP + Octanoic acid + Lipoyl-carrier protein E2 <=> [Lipoyl-carrier protein E2]-N6-octanoyl-L-lysine + AMP + Diphosphate (R12429, EC 6.3.1.20). Catalysed by lipoate---protein ligase: BN112_0693.
  Retinol <=> Retinal. Retinol + NAD+ <=> Retinal + NADH + H+ (R02124, EC 1.1.1.1). Catalysed by S-(hydroxymethyl)glutathione dehydrogenase / alcohol dehydrogenase: adhI (BN112_3592).
  CoA <=> Acyl-carrier protein. CoA + Apo-[acyl-carrier protein] <=> Adenosine 3',5'-bisphosphate + Acyl-carrier protein (R01625, EC 2.7.8.7). Catalysed by holo-[acyl-carrier protein] synthase: acpS (BN112_1148).
  Acetyl-CoA <=> Malonyl-CoA. Malonyl-CoA <=> Acetyl-CoA + CO2 (R00233, EC 4.1.1.9). Catalysed by malonyl-CoA decarboxylase: BN112_1164.
  Acetoacetyl-CoA <=> Acetoacetate. Succinyl-CoA + Acetoacetate <=> Succinate + Acetoacetyl-CoA (R00410, EC 2.8.3.5). Catalysed by 3-oxoacid CoA-transferase subunit A: scoA (BN112_3052), BN112_4698; 3-oxoacid CoA-transferase subunit B: scoB (BN112_3053), BN112_4699.
  Acetoacetyl-CoA <=> (S)-3-Hydroxybutanoyl-CoA. (S)-3-Hydroxybutanoyl-CoA + NADP+ <=> Acetoacetyl-CoA + NADPH + H+ (R01976, EC 1.1.1.157). Catalysed by 3-hydroxybutyryl-CoA dehydrogenase: BN112_0263, BN112_1960, BN112_2995, paaH.
  (S)-3-Hydroxybutanoyl-CoA <=> (R)-3-Hydroxybutanoyl-CoA (R03276, EC 5.1.2.3). Catalysed by 3-hydroxyacyl-CoA dehydrogenase / enoyl-CoA hydratase / 3-hydroxybutyryl-CoA epimerase: BN112_1721.
  (R)-3-Hydroxybutanoyl-CoA <=> Poly-beta-hydroxybutyrate. n (R)-3-Hydroxybutanoyl-CoA <=> Poly-beta-hydroxybutyrate + n CoA (R04254, EC 2.3.1.304). Catalysed by poly[(R)-3-hydroxyalkanoate] polymerase subunit PhaC: phbC (BN112_4768).
  Poly-beta-hydroxybutyrate <=> (R)-3-((R)-3-Hydroxybutanoyloxy)butanoate. Poly-beta-hydroxybutyrate + H2O <=> Poly[(R)-3-hydroxybutanoate]x + (R)-3-((R)-3-Hydroxybutanoyloxy)butanoate (R05118, EC 3.1.1.75). Catalysed by poly(3-hydroxybutyrate) depolymerase: BN112_4632.
  Episterol <=> 5,7,24(28)-Ergostatrienol. Episterol + 2 Ferrocytochrome b5 + Oxygen + 2 H+ <=> 5,7,24(28)-Ergostatrienol + 2 Ferricytochrome b5 + 2 H2O (R07505). Catalysed by Delta7-sterol 5-desaturase: BN112_3308.
  3-Oxopropanoate <=> beta-Alanine. L-Alanine + 3-Oxopropanoate <=> Pyruvate + beta-Alanine (R00907, EC 2.6.1.18). Catalysed by beta-alanine--pyruvate transaminase: BN112_2573.
  3-Oxopropanoate <=> beta-Alanine. beta-Alanine + 2-Oxoglutarate <=> 3-Oxopropanoate + L-Glutamate (R00908, EC 2.6.1.19). Catalysed by 4-aminobutyrate aminotransferase / (S)-3-amino-2-methylpropionate transaminase / 5-aminovalerate transaminase: BN112_1635.
  Propanoyl-CoA <=> Propanoyl phosphate. Propanoyl-CoA + Orthophosphate <=> Propanoyl phosphate + CoA (R00921, EC 2.3.1.8). Catalysed by phosphate acetyltransferase: BN112_2074.
  Methylmalonate <=> (R)-Methylmalonyl-CoA. Methylmalonate + CoA + ATP <=> (R)-Methylmalonyl-CoA + AMP + Diphosphate (R03383, EC 6.2.1.-). Catalysed by malonyl-CoA/methylmalonyl-CoA synthetase: BN112_1162.
  Propanoyl-CoA <=> 2-Methylacetoacetyl-CoA. Propanoyl-CoA + Acetyl-CoA <=> CoA + 2-Methylacetoacetyl-CoA (R00927, EC 2.3.1.16). Catalysed by acetyl-CoA acyltransferase: BN112_1724, BN112_2364, BN112_3656.
  2-Chloro-3-oxoadipate <=> 2,5-Dichloro-4-oxohex-2-enedioate. 2,5-Dichloro-4-oxohex-2-enedioate + 2 NADH + 2 H+ <=> 2-Chloro-3-oxoadipate + Hydrochloric acid + 2 NAD+ (R06848, EC 1.3.1.32). Catalysed by maleylacetate reductase: BN112_0594.
  2,5-Dichloro-4-oxohex-2-enedioate <=> 2,5-Dichloro-carboxymethylenebut-2-en-4-olide. 2,5-Dichloro-carboxymethylenebut-2-en-4-olide + H2O <=> 2,5-Dichloro-4-oxohex-2-enedioate (R06835, EC 3.1.1.45). Catalysed by carboxymethylenebutenolidase: BN112_0518, BN112_1039, BN112_2127.
  L-Glutamate <=> L-Glutamine. L-Glutamine + H2O <=> L-Glutamate + Ammonia (R00256, EC 6.3.5.5). Catalysed by carbamoyl-phosphate synthase large subunit: carB; carbamoyl-phosphate synthase small subunit: carA.
  2-Oxoglutarate <=> L-Glutamate. 2 L-Glutamate + NADP+ <=> L-Glutamine + 2-Oxoglutarate + NADPH + H+ (R00114, EC 1.4.1.13). Catalysed by glutamate synthase (NADPH) large chain: gltB; glutamate synthase (NADPH) small chain: BN112_3589.
  L-Glutamate <=> (S)-1-Pyrroline-5-carboxylate. (S)-1-Pyrroline-5-carboxylate + NAD+ + 2 H2O <=> L-Glutamate + NADH + H+ (R00707, EC 1.2.1.88). Catalysed by RHH-type transcriptional regulator, proline utilization regulon repressor / proline dehydrogenase / delta 1-pyrroline-5-carboxylate dehydrogenase: putA.
  2-Oxoglutarate <=> L-Glutamate. L-Glutamate + NAD+ + H2O <=> 2-Oxoglutarate + Ammonia + NADH + H+ (R00243, EC 1.4.1.3). Catalysed by glutamate dehydrogenase (NAD(P)+): gdhA.
  2-Hydroxy-3-oxopropanoate <=> 2-Dehydro-3-deoxy-D-glucarate. 2-Hydroxy-3-oxopropanoate + Pyruvate <=> 2-Dehydro-3-deoxy-D-glucarate (R03277, EC 4.1.2.20). Catalysed by 2-dehydro-3-deoxyglucarate aldolase: BN112_1516.
  Glyoxylate <=> Glycolate. Glycolate + NADP+ <=> Glyoxylate + NADPH + H+ (R00465, EC 1.1.1.79). Catalysed by glyoxylate/hydroxypyruvate reductase: BN112_1641, BN112_2988.
  (4R)-4-Hydroxy-2-oxoglutarate <=> L-erythro-4-Hydroxyglutamate. L-erythro-4-Hydroxyglutamate + 2-Oxoglutarate <=> (4R)-4-Hydroxy-2-oxoglutarate + L-Glutamate (R05052, EC 2.6.1.1). Catalysed by aspartate aminotransferase: aspC, aatB, aatA, BN112_4794.
  L-erythro-4-Hydroxyglutamate <=> L-1-Pyrroline-3-hydroxy-5-carboxylate. L-1-Pyrroline-3-hydroxy-5-carboxylate + NAD+ + 2 H2O <=> L-erythro-4-Hydroxyglutamate + NADH + H+ (R04444, EC 1.2.1.88). Catalysed by RHH-type transcriptional regulator, proline utilization regulon repressor / proline dehydrogenase / delta 1-pyrroline-5-carboxylate dehydrogenase: putA.
  L-erythro-4-Hydroxyglutamate <=> L-1-Pyrroline-3-hydroxy-5-carboxylate. L-1-Pyrroline-3-hydroxy-5-carboxylate + NADP+ + 2 H2O <=> L-erythro-4-Hydroxyglutamate + NADPH + H+ (R04445, EC 1.2.1.88). Catalysed by RHH-type transcriptional regulator, proline utilization regulon repressor / proline dehydrogenase / delta 1-pyrroline-5-carboxylate dehydrogenase: putA.
  L-erythro-4-Hydroxyglutamate <=> L-4-Hydroxyglutamate semialdehyde. L-erythro-4-Hydroxyglutamate + NADH + H+ <=> L-4-Hydroxyglutamate semialdehyde + NAD+ + H2O (R05051, EC 1.2.1.88). Catalysed by RHH-type transcriptional regulator, proline utilization regulon repressor / proline dehydrogenase / delta 1-pyrroline-5-carboxylate dehydrogenase: putA.
  (4R)-4-Hydroxy-2-oxoglutarate <=> L-erythro-4-Hydroxyglutamate. D-Aspartate + (4R)-4-Hydroxy-2-oxoglutarate <=> Oxaloacetate + L-erythro-4-Hydroxyglutamate (R05053, EC 2.6.1.21). Catalysed by D-alanine transaminase: BN112_3081, BN112_3244.
  Glyoxylate <=> Glycolate. Glycolate + Acceptor <=> Glyoxylate + Reduced acceptor (R00476, EC 1.1.99.14). Catalysed by glycolate dehydrogenase FAD-linked subunit: glcD; glycolate dehydrogenase FAD-binding subunit: glcE; glycolate dehydrogenase iron-sulfur subunit: glcF.
  L-Serine + Glyoxylate <=> Glycine + Hydroxypyruvate. L-Serine + Pyruvate <=> Hydroxypyruvate + L-Alanine (R00585, EC 2.6.1.51). Catalysed by alanine-glyoxylate transaminase / serine-glyoxylate transaminase / serine-pyruvate transaminase: BN112_3752.
  Pyridoxine <=> Pyridoxine phosphate. ATP + Pyridoxine <=> ADP + Pyridoxine phosphate (R01909, EC 2.7.1.35). Catalysed by pyridoxine kinase: pdxK (BN112_0672).
  Glycine <=> L-Threonine. L-Threonine <=> Glycine + Acetaldehyde (R00751, EC 4.1.2.48). Catalysed by threonine aldolase: ltaE (BN112_4692).
  D-Threonine <=> Glycine. D-Threonine <=> Glycine + Acetaldehyde (R08195, EC 4.1.2.42). Catalysed by D-threonine aldolase: BN112_3472.
  alpha-Aminopropiononitrile <=> Alanine. alpha-Aminopropiononitrile + 2 H2O <=> Alanine + Ammonia (R03542, EC 3.5.5.1). Catalysed by nitrilase: BN112_2334.
  gamma-Amino-gamma-cyanobutanoate <=> Glutamate. gamma-Amino-gamma-cyanobutanoate + 2 H2O <=> Glutamate + Ammonia (R01887, EC 3.5.5.1). Catalysed by nitrilase: BN112_2334.
  L-Aspartate <=> D-Aspartate (R00491, EC 5.1.1.13). Catalysed by aspartate racemase: BN112_0706, BN112_3872.
  Pyruvate <=> (S)-Lactate. (S)-Lactate + 2 Ferricytochrome c <=> Pyruvate + 2 Ferrocytochrome c + 2 H+ (R00196, EC 1.1.2.3). Catalysed by L-lactate dehydrogenase (cytochrome): lldD (BN112_0697), lldD (BN112_3445).
  Acetate <=> Acetyl-CoA. ATP + Acetate + CoA <=> ADP + Acetyl-CoA + Orthophosphate (R00229, EC 6.2.1.13). Catalysed by acetate---CoA ligase (ADP-forming) subunit beta: BN112_2767; acetate---CoA ligase (ADP-forming): BN112_1757, BN112_1880, BN112_3714.
  Acetate <=> Acetyl adenylate. ATP + Acetate <=> Diphosphate + Acetyl adenylate (R00316, EC 6.2.1.1). Catalysed by acetyl-CoA synthetase: BN112_2301, BN112_2824, BN112_4690, BN112_4721.
  Acetyl adenylate <=> Acetyl-CoA. Acetyl adenylate + CoA <=> AMP + Acetyl-CoA (R00236, EC 6.2.1.1). Catalysed by acetyl-CoA synthetase: BN112_2301, BN112_2824, BN112_4690, BN112_4721.
  Acetaldehyde <=> Acetate. Acetaldehyde + NAD+ + H2O <=> Acetate + NADH + H+ (R00710, EC 1.2.1.3). Catalysed by aldehyde dehydrogenase (NAD+): BN112_2691, BN112_2788, BN112_3460.
  Acetaldehyde <=> Acetate. Acetaldehyde + NADP+ + H2O <=> Acetate + NADPH + H+ (R00711, EC 1.2.1.-). Catalysed by aldehyde dehydrogenase: acoD (BN112_0214).
  Acetaldehyde <=> Phosphonoacetaldehyde. Phosphonoacetaldehyde + H2O <=> Acetaldehyde + Orthophosphate (R00747, EC 3.11.1.1). Catalysed by phosphonoacetaldehyde hydrolase: BN112_1614.
  Phosphonoacetate <=> Acetate. Phosphonoacetate + H2O <=> Acetate + Orthophosphate (R00318, EC 3.11.1.2). Catalysed by phosphonoacetate hydrolase: phnA (BN112_2433).
  Pyruvate <=> (R)-Lactate. (R)-Lactate + 2 Ferricytochrome c <=> Pyruvate + 2 Ferrocytochrome c + 2 H+ (R00197, EC 1.1.2.4). Catalysed by D-lactate dehydrogenase (cytochrome): BN112_1578.
  Acetyl phosphate <=> Acetate. Acetyl phosphate + H2O <=> Acetate + Orthophosphate (R00317, EC 3.6.1.7). Catalysed by acylphosphatase: BN112_3444.
  Pyruvate <=> Acetyl-CoA. Pyruvate + CoA + NAD+ <=> Acetyl-CoA + CO2 + NADH + H+ (R00209, EC 1.2.1.104). Catalysed by pyruvate dehydrogenase E1 component: aceE (BN112_0353), aceE (BN112_4744); dihydrolipoyl dehydrogenase: lpdA, BN112_0812, odhL; pyruvate dehydrogenase E2 component (dihydrolipoyllysine-residue acetyltransferase): aceF (BN112_0354), BN112_3720.
  Pyruvate <=> (S)-Lactate. (S)-Lactate + NAD+ <=> Pyruvate + NADH + H+ (R00703, EC 1.1.1.27). Catalysed by L-lactate dehydrogenase: ldh (BN112_3898).
  Pyruvate <=> (R)-Lactate. (R)-Lactate + NAD+ <=> Pyruvate + NADH + H+ (R00704, EC 1.1.1.28). Catalysed by D-lactate dehydrogenase (quinone): dld (BN112_3635).
  Pyruvate <=> L-Cysteine. L-Cysteine + H2O <=> Hydrogen sulfide + Pyruvate + Ammonia (R00782, EC 4.4.1.13). Catalysed by cysteine-S-conjugate beta-lyase: metC.
  L-Cystine <=> Thiocysteine. L-Cystine + H2O <=> Pyruvate + Ammonia + Thiocysteine (R02408, EC 4.4.1.13). Catalysed by cysteine-S-conjugate beta-lyase: metC.
  L-Cysteate <=> 3-Sulfopyruvate. L-Cysteate + 2-Oxoglutarate <=> 3-Sulfopyruvate + L-Glutamate (R02433, EC 2.6.1.1). Catalysed by aspartate aminotransferase: aspC, aatB, aatA, BN112_4794.
  L-Cysteate <=> Pyruvate. L-Cysteate + H2O <=> Pyruvate + HSO3- + Ammonia (R07634, EC 4.4.1.25). Catalysed by L-cysteate sulfo-lyase: BN112_3877.
  Pyruvate <=> D-Alanine. D-Alanine + 2-Oxoglutarate <=> Pyruvate + D-Glutamate (R01148, EC 2.6.1.21). Catalysed by D-alanine transaminase: BN112_3081, BN112_3244.
  D-Alanine <=> D-Alanyl-D-alanine. ATP + 2 D-Alanine <=> ADP + Orthophosphate + D-Alanyl-D-alanine (R01150, EC 6.3.2.4). Catalysed by D-alanine-D-alanine ligase: ddlB (BN112_4219).
  D-Alanine <=> O-D-Alanyl-poly(ribitol phosphate). ATP + D-Alanine + Poly(ribitol phosphate) <=> AMP + Diphosphate + O-D-Alanyl-poly(ribitol phosphate) (R02718, EC 6.1.1.13). Catalysed by D-alanine--poly(phosphoribitol) ligase subunit 1: dltA (BN112_4042); D-alanine--poly(phosphoribitol) ligase subunit 2: BN112_4038.
  Pyruvate <=> D-Alanine. D-Amino acid + Pyruvate <=> 2-Oxo acid + D-Alanine (R01344, EC 2.6.1.21). Catalysed by D-alanine transaminase: BN112_3081, BN112_3244.
  Pyruvate <=> Mercaptopyruvate. Mercaptopyruvate + Thioredoxin <=> Hydrogen sulfide + Pyruvate + Thioredoxin disulfide (R03105, EC 2.8.1.2). Catalysed by thiosulfate/3-mercaptopyruvate sulfurtransferase: BN112_1619.
  Pyruvate <=> Acetate. Pyruvate + Ubiquinone + H2O <=> Acetate + Ubiquinol + CO2 (R03145, EC 1.2.5.1). Catalysed by pyruvate dehydrogenase (quinone): BN112_0658.
  3-Sulfinylpyruvate <=> 3-Sulfino-L-alanine. 3-Sulfino-L-alanine + 2-Oxoglutarate <=> 3-Sulfinylpyruvate + L-Glutamate (R02619, EC 2.6.1.1). Catalysed by aspartate aminotransferase: aspC, aatB, aatA, BN112_4794.
  L-Cysteine + [Enzyme]-cysteine <=> [Enzyme]-S-sulfanylcysteine. [Enzyme]-cysteine + L-Cysteine <=> [Enzyme]-S-sulfanylcysteine + L-Alanine (R07460, EC 2.8.1.7). Catalysed by cysteine desulfurase: iscS (BN112_0104).
  3-Sulfino-L-alanine <=> Hypotaurine. 3-Sulfino-L-alanine <=> Hypotaurine + CO2 (R02466, EC 4.1.1.15). Catalysed by glutamate decarboxylase: BN112_0474.
  Taurine <=> L-Cysteate. L-Cysteate <=> Taurine + CO2 (R01682, EC 4.1.1.15). Catalysed by glutamate decarboxylase: BN112_0474.
  Taurine <=> Sulfoacetaldehyde. Taurine + Pyruvate <=> Sulfoacetaldehyde + L-Alanine (R05652, EC 2.6.1.77). Catalysed by taurine-pyruvate aminotransferase: BN112_4293.
  Pyruvate <=> (R)-Lactate. (R)-Lactate + Quinone <=> Pyruvate + Hydroquinone (R11591, EC 1.1.5.12). Catalysed by D-lactate dehydrogenase (quinone): dld.
  Mercaptopyruvate <=> L-Cysteine. L-Cysteine + 2-Oxoglutarate <=> Mercaptopyruvate + Glutamate (R00896, EC 2.6.1.1). Catalysed by aspartate aminotransferase: aspC, aatB, aatA, BN112_4794.
  Phosphoenolpyruvate <=> Pyruvate. Nucleoside triphosphate + Pyruvate <=> NDP + Phosphoenolpyruvate (R02320, EC 2.7.1.40). Catalysed by pyruvate kinase: pykA.
  Oxaloacetate <=> Pyruvate. Oxaloacetate + 2 Sodium cation <=> Pyruvate + CO2 + 2 Sodium cation (R12212, EC 7.2.4.2). Catalysed by oxaloacetate decarboxylase (Na+ extruding) subunit alpha: BN112_1889.
  2-Oxoglutarate <=> Succinyl-CoA. 2-Oxoglutarate + CoA + NAD+ <=> Succinyl-CoA + CO2 + NADH + H+ (R08549, EC 1.2.1.105). Catalysed by 2-oxoglutarate dehydrogenase E1 component: odhA; dihydrolipoyl dehydrogenase: lpdA, BN112_0812, odhL; 2-oxoglutarate dehydrogenase E2 component (dihydrolipoamide succinyltransferase): odhB.
  D-Glutamate <=> 5-Oxo-D-proline. D-Glutamate <=> 5-Oxo-D-proline + H2O (R01583, EC 4.2.1.48). Catalysed by D-glutamate cyclase: BN112_2783.
  (3S)-Citramalyl-CoA <=> Itaconyl-CoA. (3S)-Citramalyl-CoA <=> Itaconyl-CoA + H2O (R02491, EC 4.2.1.56). Catalysed by itaconyl-CoA hydratase: BN112_2949; itaconyl-CoA hydratase / mesaconyl-C4 CoA hydratase: BN112_4323.
  (3S)-Citramalyl-CoA <=> (S)-2-Methylmalate. Succinyl-CoA + (S)-2-Methylmalate <=> Succinate + (3S)-Citramalyl-CoA (R03154, EC 2.8.3.22). Catalysed by itaconate CoA-transferase: BN112_3062, BN112_4324.
  5'-Methylthioadenosine <=> 5'-S-Methyl-5'-thioinosine. 5'-Methylthioadenosine + H2O <=> 5'-S-Methyl-5'-thioinosine + Ammonia (R09660, EC 3.5.4.31). Catalysed by 5-methylthioadenosine/S-adenosylhomocysteine deaminase: BN112_3328.
  Succinate semialdehyde <=> 2,4-Dihydroxyhept-2-enedioate. Succinate semialdehyde + Pyruvate <=> 2,4-Dihydroxyhept-2-enedioate (R01647, EC 4.1.2.52). Catalysed by 4-hydroxy-2-oxoheptanedioate aldolase: BN112_2414, hpaI (BN112_2695), BN112_4445.
  4-Hydroxybutanoic acid <=> Succinate semialdehyde. 4-Hydroxybutanoic acid + NAD+ <=> Succinate semialdehyde + NADH + H+ (R01644, EC 1.1.1.61). Catalysed by 4-hydroxybutyrate dehydrogenase: gbd (BN112_1980); 4-hydroxybutyrate dehydrogenase / sulfolactaldehyde 3-reductase: BN112_4333.
  2-Hydroxy-2,4-pentadienoate <=> 2-Hydroxy-6-oxonona-2,4-diene-1,9-dioate. 2-Hydroxy-2,4-pentadienoate + Succinate <=> 2-Hydroxy-6-oxonona-2,4-diene-1,9-dioate + H2O (R02603, EC 3.7.1.14). Catalysed by 2-hydroxy-6-oxonona-2,4-dienedioate hydrolase: mhpC.
  2-Hydroxy-2,4-pentadienoate <=> 2-Hydroxy-6-oxoocta-2,4,7-trienoate. 2-Hydroxy-6-oxoocta-2,4,7-trienoate + H2O <=> 2-Hydroxy-2,4-pentadienoate + Acrylic acid (R05362, EC 3.7.1.9). Catalysed by 2-hydroxymuconate-semialdehyde hydrolase: BN112_0534, BN112_4274.
  2-Hydroxy-6-oxoocta-2,4,7-trienoate <=> 3-Vinylcatechol. 3-Vinylcatechol + Oxygen <=> 2-Hydroxy-6-oxoocta-2,4,7-trienoate (R05404, EC 1.13.11.2). Catalysed by catechol 2,3-dioxygenase: BN112_3652.
  2-Methylpropanoyl-CoA <=> 2-Methylprop-2-enoyl-CoA. 2-Methylpropanoyl-CoA + Acceptor <=> 2-Methylprop-2-enoyl-CoA + Reduced acceptor (R02661, EC 1.3.8.7). Catalysed by acyl-CoA dehydrogenase: BN112_0094, BN112_0933, BN112_2188, BN112_2352, BN112_2820, BN112_2848, BN112_2858, BN112_3721, BN112_4008.
  2-Methylprop-2-enoyl-CoA <=> (S)-3-Hydroxyisobutyryl-CoA. 2-Methylprop-2-enoyl-CoA + H2O <=> (S)-3-Hydroxyisobutyryl-CoA (R04224, EC 4.2.1.17). Catalysed by enoyl-CoA hydratase: BN112_3809; 3-hydroxyacyl-CoA dehydrogenase / enoyl-CoA hydratase / 3-hydroxybutyryl-CoA epimerase: BN112_1721.
  (S)-3-Hydroxyisobutyrate <=> (S)-Methylmalonate semialdehyde. (S)-3-Hydroxyisobutyrate + NAD+ <=> (S)-Methylmalonate semialdehyde + NADH + H+ (R05066, EC 1.1.1.31). Catalysed by 3-hydroxyisobutyrate dehydrogenase: mmsB (BN112_0448), BN112_0490, BN112_2469, BN112_2786, BN112_3049, BN112_4191.
  (S)-Methylmalonate semialdehyde <=> Propanoyl-CoA. (S)-Methylmalonate semialdehyde + CoA + NAD+ <=> Propanoyl-CoA + CO2 + NADH + H+ (R00935, EC 1.2.1.27). Catalysed by malonate-semialdehyde dehydrogenase (acetylating) / methylmalonate-semialdehyde dehydrogenase: BN112_0738, mmsA, BN112_4683.
  (S)-Methylmalonate semialdehyde <=> Methylmalonate. (S)-Methylmalonate semialdehyde + NAD+ + H2O <=> Methylmalonate + NADH + H+ (R03869, EC 1.2.1.3). Catalysed by aldehyde dehydrogenase (NAD+): BN112_2691, BN112_2788, BN112_3460.
  (S)-Methylmalonate semialdehyde <=> L-3-Aminoisobutanoate. L-Alanine + (S)-Methylmalonate semialdehyde <=> Pyruvate + L-3-Aminoisobutanoate (R04187, EC 2.6.1.18). Catalysed by beta-alanine--pyruvate transaminase: BN112_2573.
  (S)-Methylmalonate semialdehyde <=> L-3-Aminoisobutanoate. L-3-Aminoisobutanoate + 2-Oxoglutarate <=> (S)-Methylmalonate semialdehyde + L-Glutamate (R04188, EC 2.6.1.22). Catalysed by 4-aminobutyrate aminotransferase / (S)-3-amino-2-methylpropionate transaminase / 5-aminovalerate transaminase: BN112_1635.
  D-Phenylalanine <=> Phenylpyruvate. D-Phenylalanine + H2O + Quinone <=> Phenylpyruvate + Ammonia + Hydroquinone (R01374, EC 1.4.5.1). Catalysed by D-amino-acid dehydrogenase: dadA3 (BN112_0580), dadA (BN112_0851), BN112_0891, dadA (BN112_1011), BN112_4231.
  Phenylpyruvate <=> 2-Hydroxyphenylacetate. Phenylpyruvate + Oxygen <=> 2-Hydroxyphenylacetate + CO2 (R01372, EC 1.13.11.27). Catalysed by 4-hydroxyphenylpyruvate dioxygenase: bllY.
  D-Phenylalanine <=> Phenylpyruvate. D-Phenylalanine + 2-Oxoglutarate <=> Phenylpyruvate + D-Glutamate (R01582, EC 2.6.1.21). Catalysed by D-alanine transaminase: BN112_3081, BN112_3244.
  2-Phenylacetamide <=> Phenylacetic acid. 2-Phenylacetamide + H2O <=> Phenylacetic acid + Ammonia (R02540, EC 3.5.1.4). Catalysed by amidase: BN112_0310, BN112_1185, BN112_2801, BN112_3442, BN112_4292.
  3-Fumarylpyruvate <=> Fumarate + Pyruvate. 3-Fumarylpyruvate + H2O <=> Fumarate + Pyruvate (R01085, EC 3.7.1.20). Catalysed by fumarylpyruvate hydrolase: BN112_1427.
  Itaconate <=> Itaconyl-CoA. ATP + Itaconate + CoA <=> ADP + Orthophosphate + Itaconyl-CoA (R02404, EC 6.2.1.5). Catalysed by succinyl-CoA synthetase alpha subunit: sucD; succinyl-CoA synthetase beta subunit: sucC.
  Itaconate <=> Itaconyl-CoA. Succinyl-CoA + Itaconate <=> Succinate + Itaconyl-CoA (R02407, EC 2.8.3.-). Catalysed by itaconate CoA-transferase: BN112_3062, BN112_4324.
  GTP <=> Guanosine 3'-diphosphate 5'-triphosphate. ATP + GTP <=> AMP + Guanosine 3'-diphosphate 5'-triphosphate (R00429, EC 2.7.6.5). Catalysed by GTP pyrophosphokinase: relA (BN112_4639); GTP diphosphokinase / guanosine-3',5'-bis(diphosphate) 3'-diphosphatase: spoT (BN112_0775).
  Guanosine 3'-diphosphate 5'-triphosphate <=> Guanosine 3',5'-bis(diphosphate). Guanosine 3'-diphosphate 5'-triphosphate + H2O <=> Guanosine 3',5'-bis(diphosphate) + Orthophosphate (R03409, EC 3.6.1.11, 3.6.1.40). Catalysed by exopolyphosphatase / guanosine-5'-triphosphate,3'-diphosphate pyrophosphatase: ppx (BN112_1996).
  Guanosine 3',5'-bis(diphosphate) <=> GDP. Guanosine 3',5'-bis(diphosphate) + H2O <=> GDP + Diphosphate (R00336, EC 3.1.7.2). Catalysed by GTP diphosphokinase / guanosine-3',5'-bis(diphosphate) 3'-diphosphatase: spoT.
  GDP <=> GTP. GTP + Pyruvate <=> GDP + Phosphoenolpyruvate (R00430, EC 2.7.1.40). Catalysed by pyruvate kinase: pykA.
  Xanthosine 5'-phosphate <=> Xanthosine. Xanthosine 5'-phosphate + H2O <=> Xanthosine + Orthophosphate (R02719, EC 3.1.3.5). Catalysed by 5'-nucleotidase: BN112_2980; 5'/3'-nucleotidase: surE.
  dGTP <=> dGMP. dGTP + H2O <=> dGMP + Diphosphate (R01855, EC 3.6.1.-). Catalysed by XTP/dITP diphosphohydrolase: BN112_0758.
  dGTP <=> Deoxyguanosine. dGTP + H2O <=> Deoxyguanosine + Triphosphate (R01856, EC 3.1.5.1). Catalysed by dGTPase: BN112_3339.
  Deoxyguanosine <=> dGMP. dGMP + H2O <=> Deoxyguanosine + Orthophosphate (R01968, EC 3.1.3.5). Catalysed by 5'-nucleotidase: BN112_2980; 5'/3'-nucleotidase: surE.
  Dihydrofolate <=> Folate. Dihydrofolate + NAD+ <=> Folate + NADH + H+ (R02235, EC 1.5.1.3). Catalysed by dihydrofolate reductase: folA.
  Folate <=> Tetrahydrofolate. Tetrahydrofolate + 2 NAD+ <=> Folate + 2 NADH + 2 H+ (R00937, EC 1.5.1.3). Catalysed by dihydrofolate reductase: folA.
  Tetrahydrofolate <=> 10-Formyltetrahydrofolate. 10-Formyltetrahydrofolate + H2O <=> Formate + Tetrahydrofolate (R00944, EC 3.5.1.10). Catalysed by formyltetrahydrofolate deformylase: BN112_4358, purU (BN112_4467).
  Folinic acid <=> 5,10-Methenyltetrahydrofolate. ATP + Folinic acid + H+ <=> ADP + Orthophosphate + 5,10-Methenyltetrahydrofolate (R02301, EC 6.3.3.2). Catalysed by 5-formyltetrahydrofolate cyclo-ligase: BN112_3210.
  Tetrahydrofolate <=> 10-Formyltetrahydrofolate. L-Methionyl-tRNA + 10-Formyltetrahydrofolate <=> Tetrahydrofolate + N-Formylmethionyl-tRNA (R03940, EC 2.1.2.9). Catalysed by methionyl-tRNA formyltransferase: fmt (BN112_3169), wbmQ (BN112_3283), wbmR (BN112_3284), wbmU (BN112_3287).
